One subsystem of AGORA2 Salmonella enterica subsp enterica serovar Enteritidis str 8b 1, a genome-scale metabolic model of Salmonella enterica subsp enterica serovar Enteritidis str 8b 1, version 2.01: 16 reactions and 28 genes.

1. 5-Hydroxy-L-Tryptophan Decarboxy-Lyase, EC 4.1.1.28
   5-hydroxy-L-tryptophan + H+ → CO2 + Serotonin  (cytosol)
   Genes: SEEE8B1_RS39695 or WP_001005548.1

2. 5-Hydroxykynurenamine Decarboxy-Lyase, EC 4.1.1.28
   5-hydroxykynurenine + H+ → 5-Hydroxykynurenamine + CO2  (cytosol)
   Genes: SEEE8B1_RS39695 or WP_001005548.1

3. Acetyl Coenzyme A C-Acetyltransferase, EC 2.3.1.9
   2 Acetyl-CoA ⇌ Acetoacetyl-CoA + CoA  (cytosol)
   Genes: (WP_000438783.1 or WP_001248128.1 or SEEE8B1_RS24965 or SEEE8B1_RS33125) or (SEEE8B1_RS35415 or SEEE8B1_RS33125 or WP_000665980.1 or SEEE8B1_RS24965)

4. anthranilate synthase, EC 4.1.3.27
   chorismate + L-glutamine → anthranilate + L-glutamate + H+ + Pyruvate  (cytosol)
   Genes: 930769.3.765_2_5.peg or 930769.3.766_1.peg

5. anthranilate phosphoribosyltransferase, EC 2.4.2.18
   anthranilate + 5-Phospho-alpha-D-ribose 1-diphosphate → Diphosphate + N-(5-Phospho-D-ribosyl)anthranilate  (cytosol)
   Genes: 930769.3.765_2_5.peg

6. phosphoribosylanthranilate isomerase, EC 5.3.1.24
   N-(5-Phospho-D-ribosyl)anthranilate ⇌ 1-(2-Carboxyphenylamino)-1-deoxy-D-ribulose 5-phosphate  (cytosol)
   Genes: 930769.3.764_9_6.peg

7. indole-3-glycerol-phosphate synthase, EC 4.1.1.48
   1-(2-Carboxyphenylamino)-1-deoxy-D-ribulose 5-phosphate + H+ → C-(3-Indolyl)-glycerol 3-phosphate + CO2 + H2O  (cytosol)
   Genes: 930769.3.764_9_6.peg

8. tryptophan synthase (indoleglycerol phosphate), EC 4.2.1.20
   C-(3-Indolyl)-glycerol 3-phosphate + L-serine → Glyceraldehyde 3-phosphate + H2O + L-tryptophan  (cytosol)
   Genes: 930769.3.762_10.peg or 930769.3.763_11.peg

9. (1S,2R)-1-C-(indol-3-yl)glycerol 3-phosphate, EC 4.2.1.20
   C-(3-Indolyl)-glycerol 3-phosphate ⇌ Glyceraldehyde 3-phosphate + Indole  (cytosol)
   Genes: (SEEE8B1_RS27995 and SEEE8B1_RS28000) or SEEE8B1_RS30490

10. tryptophan synthase (indole), EC 4.2.1.122, 4.2.1.20
   Indole + L-serine → H2O + L-tryptophan  (cytosol)
   Genes: (SEEE8B1_RS28000 and SEEE8B1_RS27995) or SEEE8B1_RS30490

11. L-Tryptophan Decarboxy-Lyase, EC 4.1.1.28
   H+ + L-tryptophan → CO2 + Tryptamine  (cytosol)
   Genes: SEEE8B1_RS39695 or WP_001005548.1

12. anthranilate synthase 2, EC 4.1.3.27
   chorismate + Ammonium → anthranilate + H2O + H+ + Pyruvate  (cytosol)
   Genes: (SEEE8B1_RS28015 and SEEE8B1_RS28010) or (WP_000052230.1 or SEEE8B1_RS30470)

13. 5-(2-Formylethyl)-4,6-dihydroxypicolinate: NADP+ Oxidoreductase
   5-(beta-Formylethyl)-4,6-dihydroxypicolinate + H2O + NADP+ ⇌ 5-(beta-Carboxyethyl)-4,6-dihydroxypicolinate + 2 H+ + NADPH  (cytosol)
   Genes: SEEE8B1_RS29240 or WP_001289141.1 or WP_000799940.1

14. 5-(2-Formylethyl)-4,6-dihydroxypicolinate: NAD+ Oxidoreductase
   5-(beta-Formylethyl)-4,6-dihydroxypicolinate + H2O + NAD+ ⇌ 5-(beta-Carboxyethyl)-4,6-dihydroxypicolinate + 2 H+ + NADH  (cytosol)
   Genes: SEEE8B1_RS29240 or WP_000799940.1 or WP_001289141.1

15. Catalase, EC 1.11.1.6
   2 3-hydroxyanthranilate + 4 O2 → Cinnavalininate + 2 Hydrogen peroxide + 4 H+ + 2 superoxide  (cytosol)
   Genes: WP_000019109.1 or WP_000488349.1 or SEEE8B1_RS44730 or SEEE8B1_RS39755

16. Picolinic Acid Decarboxylase, EC 4.1.1.45
   cis,cis-2-amino-3-(3-oxoprop-1-enyl)but-2-enedioate + H+ → 2-aminomuconate 6-semialdehyde(1-) + CO2  (cytosol)
   Genes: WP_001265689.1

Genes: SEEE8B1_RS39695, WP_001005548.1, WP_000438783.1, WP_001248128.1, SEEE8B1_RS24965, SEEE8B1_RS33125, SEEE8B1_RS35415, WP_000665980.1, 930769.3.765_2_5.peg, 930769.3.766_1.peg, SEEE8B1_RS28015, SEEE8B1_RS28010, WP_000052230.1, SEEE8B1_RS30470, SEEE8B1_RS29240, WP_001289141.1, WP_000799940.1, WP_000019109.1, WP_000488349.1, SEEE8B1_RS44730, SEEE8B1_RS39755, 930769.3.764_9_6.peg, WP_001265689.1, 930769.3.762_10.peg, 930769.3.763_11.peg, SEEE8B1_RS28000, SEEE8B1_RS27995, SEEE8B1_RS30490

Subsystem: Tryptophan metabolism